One subsystem of KBase model GCF_000283655.1, a genome-scale metabolic model of Azospirillum lipoferum 4B: 8 reactions and 13 genes.
The model file names no subsystems; reactions are grouped by the subsystem or pathway that their identifiers have in BiGG, VMH, KEGG or MetaCyc, so a group may be only a fragment of its pathway.

1. nitrous-oxide:NAD+ oxidoreductase, EC 1.7.1.14
   NADH + H+ + 2 NO <-> H2O + NAD + Nitrous oxide  (cytosol)
   Genes: AZOLI_RS21995 or AZOLI_RS21990

2. nitric-oxide:oxidized azurin oxidoreductase, EC 1.7.2.1
   H2O + NO + Oxidized azurin <-> 2 H+ + Nitrite + Reduced azurin  (cytosol)
   Genes: AZOLI_RS21970

3. ammonium-hydroxide:NADP+ oxidoreductase, EC 1.6.6.-, 1.7.1.15, 1.7.1.4
   3 NADH + 5 H+ + Nitrite -> 2 H2O + 3 NAD + NH3  (cytosol)
   Genes: AZOLI_RS28725 and AZOLI_RS28735 and AZOLI_RS28730

4. Nitrite reductase (NAD(P)H), EC 1.7.1.4
   3 NADPH + 5 H+ + Nitrite -> 2 H2O + 3 NADP + NH3  (cytosol)
   Genes: AZOLI_RS28735 or AZOLI_RS28730

5. carbonate hydro-lyase (carbon-dioxide-forming), EC 4.2.1.1
   H+ + H2CO3 <-> H2O + CO2  (cytosol)
   Genes: AZOLI_RS06205 and AZOLI_RS25505

6. nitric oxide, NAD(P)H2:oxygen oxidoreductase, EC 1.14.12.17
   NADH + 2 O2 + 2 NO <-> NAD + H+ + 2 Nitrate  (cytosol)
   Genes: AZOLI_RS27745 and AZOLI_RS11190

7. nitric oxide, NADPH2:oxygen oxidoreductase, EC 1.14.12.17
   NADPH + 2 O2 + 2 NO <-> NADP + H+ + 2 Nitrate  (cytosol)
   Genes: AZOLI_RS27745 and AZOLI_RS11190

8. reduced ferredoxin:dinitrogen oxidoreductase (ATP-hydrolysing), EC 1.18.6.1
   16 H2O + 16 ATP + N2 + 8 Reducedferredoxin <-> 16 ADP + 16 Phosphate + 2 NH3 + 6 H+ + 8 Oxidizedferredoxin + H2  (cytosol)
   Genes: AZOLI_RS02935 or AZOLI_RS02930 or AZOLI_RS02940

Genes: AZOLI_RS21995, AZOLI_RS21990, AZOLI_RS28725, AZOLI_RS28735, AZOLI_RS28730, AZOLI_RS21970, AZOLI_RS06205, AZOLI_RS25505, AZOLI_RS27745, AZOLI_RS11190, AZOLI_RS02935, AZOLI_RS02930, AZOLI_RS02940

Subsystem: Nitrogen metabolism